Path2Models BMID000000141005: Folate biosynthesis
Organism: Pseudoxanthomonas spadix (strain BD-a59)
27 reactions and 24 genes.
The model assigns no subsystems; reactions are grouped by the KEGG pathway of their KEGG reaction, so a group may be only a fragment of its pathway. Arrows are two-way because the pipeline did not curate directions.

- H(+) + NADH(2-) + folate <=> dihydrofolate(2-) + NAD(+) in the intracellular. dihydrofolate:NAD+ oxidoreductase (EC 1.5.1.3), encoded by DSC_05420. KEGG R02235.
- H(+) + NADH(2-) + dihydrofolate(2-) <=> (6S)-5,6,7,8-tetrahydrofolate + NAD(+) in the intracellular. 5,6,7,8-tetrahydrofolate:NAD+ oxidoreductase (EC 1.5.1.3), encoded by DSC_05420. KEGG R00936.
- 2 H(+) + 2 NADH(2-) + folate <=> (6S)-5,6,7,8-tetrahydrofolate + 2 NAD(+) in the intracellular. 5,6,7,8-tetrahydrofolate:NAD+ oxidoreductase (EC 1.5.1.3), encoded by DSC_05420. KEGG R00937.
- H(+) + dihydrofolate(2-) + NADPH <=> NADP(+) + (6S)-5,6,7,8-tetrahydrofolate in the intracellular. 5,6,7,8-tetrahydrofolate:NADP+ oxidoreductase (EC 1.5.1.3), encoded by DSC_05420 or MetaCyc_GH5V_890_MONOMER. KEGG R00939.
- H(+) + NADPH + folate <=> dihydrofolate(2-) + NADP(+) in the intracellular. dihydrofolate:NADP+ oxidoreductase (EC 1.5.1.3), encoded by DSC_05420. KEGG R02236.
- H(+) + dihydrofolate(2-) + ADP + phosphate <=> ATP + L-glutamate + 7,8-dihydropteroate in the intracellular. 7,8-dihydropteroate:L-glutamate ligase (ADP-forming) (EC 6.3.2.12, 6.3.2.17), encoded by DSC_12565 or MetaCyc_GH5V_2347_MONOMER. KEGG R02237.
- 2-Amino-4-hydroxy-6-hydroxymethyl-7,8-dihydropteridine diphosphate + 4-aminobenzoate <=> diphosphate(3-) + 7,8-dihydropteroate in the intracellular. 2-amino-4-hydroxy-6-hydroxymethyl-7,8-dihydropteridine-diphosphate:4-aminobenzoate 2-amino-4-hydroxydihydropteridine-6-methenyltransferase (EC 2.5.1.15), encoded by DSC_07130 or MetaCyc_GH5V_1240_MONOMER. KEGG R03067.
- H2O + 7,8-dihydropteroate <=> 4-aminobenzoate + 2-amino-6-(hydroxymethyl)-7,8-dihydropteridin-4-ol in the intracellular. 2-amino-4-hydroxy-6-hydroxymethyl-7,8-dihydropteridine:4-aminobenzoate 2-amino-4-hydroxydihydropteridine-6-methenyltransferase (EC 2.5.1.15), encoded by DSC_07130. KEGG R03066.
- H(+) + 2-Amino-4-hydroxy-6-hydroxymethyl-7,8-dihydropteridine diphosphate + AMP <=> ATP + 2-amino-6-(hydroxymethyl)-7,8-dihydropteridin-4-ol in the intracellular. ATP:2-amino-4-hydroxy-6-hydroxymethyl-7,8-dihydropteridine 6'-pyrophosphotransferase (EC 2.7.6.3), encoded by DSC_00320 or DSC_06860 or MetaCyc_GH5V_1183_MONOMER. KEGG R03503.
- 7,8-dihydroneopterin <=> glycolaldehyde + 2-amino-6-(hydroxymethyl)-7,8-dihydropteridin-4-ol in the intracellular. 2-amino-4-hydroxy-6-(D-erythro-1,2,3-trihydroxypropyl)-7,8-dihydropteridine glycolaldehyde-lyase (EC 4.1.2.25), encoded by DSC_00325 or MetaCyc_GH5V_3064_MONOMER. KEGG R03504.
- H2O + GTP <=> diphosphate(3-) + cyclic pyranopterin monophosphate hydrate in the intracellular. GTP 8,9-lyase (cyclic pyranopterin monophosphate-forming) (EC 4.1.99.18), encoded by DSC_11955 or DSC_11960. KEGG R09394.
- cyclic pyranopterin monophosphate hydrate + 2 a sulfur acceptor <=> Molybdopterin in the intracellular. R09395, encoded by DSC_11945 or DSC_11950. KEGG R09395.
- H2O + 7,8-dihydroneopterin 3'-triphosphate(4-) <=> H(+) + diphosphate(3-) + 7,8-dihydroneopterin 3'-phosphate(2-) in the intracellular. R04638 (EC 3.6.1.-, 3.6.1.n4), no gene assigned. KEGG R04638.
- phosphate + 7,8-dihydroneopterin <=> 7,8-dihydroneopterin 3'-phosphate(2-) + H2O in the intracellular. R04621 (EC 3.6.1.-), no gene assigned. KEGG R04621.
- Tetrahydrofolyl-[Glu](n) + ATP + L-glutamate <=> Tetrahydrofolyl-[Glu](n) + ADP + phosphate in the intracellular. Tetrahydrofolyl-[Glu](n):L-glutamate gamma-ligase (ADP-forming) (EC 6.3.2.17), encoded by DSC_12565. KEGG R04241.
- ATP + (6S)-5,6,7,8-tetrahydrofolate + L-glutamate <=> a tetrahydrofolate-glutamate + ADP + phosphate in the intracellular. Tetrahydrofolate:L-glutamate gamma-ligase (ADP-forming) (EC 6.3.2.17), encoded by DSC_12565. KEGG R00942.
- 2 H(+) + 2 NADPH + folate <=> 2 NADP(+) + (6S)-5,6,7,8-tetrahydrofolate in the intracellular. 5,6,7,8-tetrahydrofolate:NADP+ oxidoreductase (EC 1.5.1.3), encoded by DSC_05420. KEGG R00940.
- 3 H(+) + 7-cyano-7-deazaguanine + 2 NADPH <=> 7-ammoniomethyl-7-deazaguanine + 2 NADP(+) in the intracellular. 7-aminomethyl-7-carbaguanine:NADP+ oxidoreductase (EC 1.7.1.13), encoded by DSC_00845 or MetaCyc_GH5V_3174_MONOMER. KEGG R07605.
- H(+) + H2O + GTP <=> Formamidopyrimidine nucleoside triphosphate in the intracellular. GTP 8,9-hydrolase (EC 3.5.4.16), encoded by DSC_02250. KEGG R00428.
- H2O + Formamidopyrimidine nucleoside triphosphate <=> 2 H(+) + formate + triaminopyrimidine triphosphate in the intracellular. formamidopyrimidine nucleoside triphosphate amidohydrolase (EC 3.5.4.16), encoded by DSC_02250. KEGG R05046.
- H(+) + triaminopyrimidine triphosphate <=> 2,5-Diamino-6-(5'-triphosphoryl-3',4'-trihydroxy-2'-oxopentyl)- amino-4-oxopyrimidine in the intracellular. 2,5-Diaminopyrimidine nucleoside triphosphate mutase (EC 3.5.4.16), encoded by DSC_02250. KEGG R05048.
- H(+) + H2O + 7,8-dihydroneopterin 3'-triphosphate(4-) <=> 2,5-Diamino-6-(5'-triphosphoryl-3',4'-trihydroxy-2'-oxopentyl)- amino-4-oxopyrimidine in the intracellular. 2-Amino-4-hydroxy-6-(erythro-1,2,3-trihydroxypropyl) dihydropteridine triphosphate hydrolase (EC 3.5.4.16), encoded by DSC_02250. KEGG R04639.
- H(+) + H2O + 7-cyano-7-deazaguanine + ADP + phosphate <=> NH4(+) + ATP + 7-carboxy-7-deazaguanine in the intracellular. 7-carboxy-7-carbaguanine:ammonia ligase (ADP-forming) (EC 6.3.4.20), encoded by DSC_04915. KEGG R09978.
- H(+) + 6-carboxy-5,6,7,8-tetrahydropterin <=> NH4(+) + 7-carboxy-7-deazaguanine in the intracellular. 6-carboxy-5,6,7,8-tetrahydropterin ammonia-lyase (EC 4.3.99.3), encoded by DSC_04910. KEGG R10002.
- 3 H2O + 7,8-dihydroneopterin 3'-triphosphate(4-) <=> 2 H(+) + 3 phosphate + 7,8-dihydroneopterin in the intracellular. 2-Amino-4-hydroxy-6-(erythro-1,2,3-trihydroxypropyl) dihydropteridine triphosphate phosphohydrolase (alkaline optimum) (EC 3.1.3.1), encoded by DSC_06510 or DSC_14230. KEGG R04620.
- H(+) + triphosphate(4-) + 6-pyruvoyl-5,6,7,8-tetrahydropterin <=> H(+) + 7,8-dihydroneopterin 3'-triphosphate(4-) in the intracellular. 2-amino-4-hydroxy-6-(erythro-1,2,3-trihydroxypropyl) dihydropteridine triphosphate lyase (EC 4.2.3.12), encoded by DSC_14340 or MetaCyc_GH5V_2708_MONOMER. KEGG R04286.
- H(+) + H2O + 7,8-dihydroneopterin 3'-triphosphate(4-) <=> 2 H(+) + 6-carboxy-5,6,7,8-tetrahydropterin + triphosphate(4-) + acetaldehyde in the intracellular. 7,8-dihydroneopterin 3'-triphosphate acetaldehyde-lyase (6-carboxy-5,6,7,8-tetrahydropterin and triphosphate-forming) (EC 4.1.2.50), encoded by DSC_14340. KEGG R09959.